Lactobacillus rhamnosus strain 708_LRHA (Tjmoutinho/Lactobacillus): Taurine and hypotaurine metabolism
Organism: Lacticaseibacillus rhamnosus
3 reactions and 6 genes.
The model file names no subsystems; reactions are grouped by the subsystem or pathway that their identifiers have in BiGG, VMH, KEGG or MetaCyc, so a group may be only a fragment of its pathway.

reaction | equation | compartment | EC | gene rule | PMID
rxn00225_c: ATP:acetate phosphotransferase | ATP + Acetate ⇌ ADP + Acetylphosphate | cytosol | 2.7.2.1, 2.7.2.15 | 47715__SBML_DOTnSBML_DOT__peg_._1637 or 47715__SBML_DOTnSBML_DOT__peg_._2671 | -
rxn00173_c: acetyl-CoA:phosphate acetyltransferase | Phosphate + Acetyl-CoA ⇌ CoA + Acetylphosphate | cytosol | 2.3.1.8 | 47715__SBML_DOTnSBML_DOT__peg_._667 | -
rxn14301_c: L-arginine:taurine amidinotransferase | L-Arginine + Taurine ⇌ Ornithine + Taurocyamine | cytosol | 2.1.4.1 | 47715__SBML_DOTnSBML_DOT__peg_._1464 or 47715__SBML_DOTnSBML_DOT__peg_._50 or 47715__SBML_DOTnSBML_DOT__peg_._67 | -